homocysteine and cysteine interconversion in Bifidobacterium pseudocatenulatum DSM 20438 = JCM 1200 = LMG 10505
Subsystem of Generated by homology with MetaCyc database (JunGeng/Microbiota-D3), a genome-scale metabolic model of Bifidobacterium pseudocatenulatum DSM 20438 = JCM 1200 = LMG 10505. It holds 3 reactions and 3 genes.

reaction | equation | compartment | EC | gene rule | PMID
O-SUCCHOMOSERLYASE-RXN: cystathionine gamma-synthase;cystathionine gamma-lyase;O-succinylhomoserine(thiol)-lyase | L-cysteine + O-succinyl-L-homoserine <-> L-cystathionine + H+ + succinate | system | 2.5.1.48 | WP_033524265.1 | -
CYSTATHIONINE-BETA-SYNTHASE-RXN: cystathionine beta-synthase | L-homocysteine + L-serine <-> L-cystathionine + H2O | system | 4.2.1.22 | BBPC_RS02685 [WP_004219641.1] | -
CYSTATHIONINE-BETA-LYASE-RXN: cystathionine beta-lyase;L-cystathionine beta-lyase | L-cystathionine + H2O -> ammonium + L-homocysteine + pyruvate | system | 4.4.1.13 | BBPC_RS06810 [WP_004220790.1] | -

Genes: BBPC_RS02685, BBPC_RS06810, WP_033524265.1